Pantothenate and CoA biosynthesis in Aggregatibacter actinomycetemcomitans D7S-1
Subsystem of Path2Models BMID000000142110, a genome-scale metabolic model of Aggregatibacter actinomycetemcomitans D7S-1. It holds 13 reactions and 9 genes.
The model assigns no subsystems; reactions are grouped by the KEGG pathway of their KEGG reaction, so a group may be only a fragment of its pathway. Arrows are two-way because the pipeline did not curate directions.

1. L-Valine:2-oxoglutarate aminotransferase (MNXR32586_i), EC 2.6.1.42, 2.6.1.6
   3-methyl-2-oxobutanoate + L-glutamate <-> L-valine zwitterion + 2-oxoglutarate  (intracellular)
   Genes: D7S_00229 or D7S_01918

2. pyruvate:pyruvate acetaldehydetransferase (decarboxylating) (MNXR392_i), EC 2.2.1.6, 4.1.3.18
   H(+) + 2 pyruvate <-> CO(2) + 2-acetyllactate  (intracellular)
   Genes: D7S_00873

3. 2,3-Dihydroxy-3-methylbutanoate:NADP+ oxidoreductase (isomerizing) (MNXR3145_i), EC 1.1.1.86
   H(+) + 2-acetyllactate + NADPH <-> NADP(+) + 2,3-dihydroxy-3-methylbutanoate  (intracellular)
   Genes: D7S_00950

4. N-[(R)-4'-Phosphopantothenoyl]-L-cysteine carboxy-lyase (MNXR4382_i), EC 4.1.1.36
   H(+) + N-[(R)-4-phosphonatopantothenoyl]-L-cysteinate <-> CO(2) + D-pantetheine 4'-phosphate  (intracellular)
   Genes: D7S_01087

5. ATP:pantothenate 4'-phosphotransferase (MNXR5843_i), EC 2.7.1.33, 2.7.1.34
   H(+) + D-pantetheine 4'-phosphate + ADP <-> pantetheine + ATP  (intracellular)
   Genes: D7S_00881

6. ATP:pantetheine-4'-phosphate adenylyltransferase (MNXR4514_i), EC 2.7.7.3
   H(+) + ATP + D-pantetheine 4'-phosphate <-> diphosphate(3-) + 3'-dephospho-CoA(2-)  (intracellular)
   Genes: D7S_00860

7. ATP:dephospho-CoA 3'-phosphotransferase (MNXR1772_i), EC 2.7.1.24
   H(+) + CoA + ADP <-> ATP + 3'-dephospho-CoA(2-)  (intracellular)
   Genes: D7S_01684

8. Dephospho-CoA nucleotidohydrolase (MNXR1773_i), EC 3.6.1.9
   H2O + 3'-dephospho-CoA(2-) <-> 2 H(+) + AMP + D-pantetheine 4'-phosphate  (intracellular)
   Genes: D7S_00860

9. (R)-4'-Phosphopantothenate:L-cysteine ligase (MNXR4401_i), EC 6.3.2.5
   H(+) + diphosphate(3-) + AMP + N-[(R)-4-phosphonatopantothenoyl]-L-cysteinate <-> ATP + (R)-4'-phosphopantothenate + L-cysteine zwitterion  (intracellular)
   Genes: D7S_01087

10. (R)-4'-Phosphopantothenate:L-cysteine ligase (MNXR4400_i), EC 6.3.2.5
   (R)-4'-phosphopantothenate + L-cysteine zwitterion + CTP(3-) <-> H(+) + diphosphate(3-) + CMP + N-[(R)-4-phosphonatopantothenoyl]-L-cysteinate  (intracellular)
   Genes: D7S_01087

11. ATP:pantothenate 4'-phosphotransferase (MNXR15661_i), EC 2.7.1.33
   H(+) + N-[(R)-4-phosphonatopantothenoyl]-L-cysteinate + ADP <-> ATP + N-[(R)-pantothenoyl]-L-cysteinate  (intracellular)
   Genes: D7S_00881

12. ATP:pantothenate 4'-phosphotransferase (MNXR4362_i), EC 2.7.1.33
   H(+) + (R)-4'-phosphopantothenate + ADP <-> ATP + (R)-pantothenate  (intracellular)
   Genes: D7S_00881

13. CoA:apo-[acyl-carrier-protein] pantetheinephosphotransferase (MNXR35618_i), EC 2.7.8.-, 2.7.8.7
   CoA + apo-[acyl-carrier protein] <-> adenosine 3',5'-bisphosphate + holo-[acyl-carrier protein]  (intracellular)
   Genes: D7S_02000

Genes: D7S_00229, D7S_01918, D7S_00873, D7S_01684, D7S_00881, D7S_01087, D7S_00950, D7S_00860, D7S_02000